One subsystem of 16bestgem Phaeodactylum tricornutum, a genome-scale metabolic model of Phaeodactylum tricornutum: 3 reactions and 4 genes.

reaction | equation | compartment | EC | gene rule | PMID
L-aspartate oxidase | L-aspartate + dioxygen -> H+ + 2-iminosuccinate + hydrogen peroxide | cytosol | - | PHATRDRAFT_30807 | -
quinolinate synthase | 2-iminosuccinate + glycerone phosphate -> quinolinate + 2 H2O + phosphate | cytosol | - | PHATRDRAFT_14735 | -
Nicotinate-nucleotide:pyrophosphate phosphoribosyltransferase | 5-phospho-α-D-ribose 1-diphosphate + quinolinate + 2 H+ -> β-nicotinate D-ribonucleotide + diphosphate + CO2 | cytosol | - | (PHATRDRAFT_16599) or (PHATRDRAFT_29887) | -

Subsystem: nicotine biosynthesis